Cardiolipin Biosynthesis CL(a-13:0/i-21:0/i-12:0/18:2(9Z,11Z))[rac] (SMP0529163)

Organism: Mus musculus
Category: Metabolite Pathway / Metabolic

Description:
Cardiolipin (CL) is an important component of the inner mitochondrial membrane where it constitutes about 20% of the total lipid composition. It is essential for the optimal function of numerous enzymes that are involved in mitochondrial energy metabolism (Wikipedia). Cardiolipin biosynthesis occurs mainly in the mitochondria, but there also exists an alternative synthesis route for CDP-diacylglycerol that takes place in the endoplasmic reticulum. This second route may supplement this pathway. All membrane-localized enzymes are coloured dark green in the image. First, dihydroxyacetone phosphate (or glycerone phosphate) from glycolysis is used by the cytosolic enzyme glycerol-3-phosphate dehydrogenase [NAD(+)] to synthesize sn-glycerol 3-phosphate. Second, the mitochondrial outer membrane enzyme glycerol-3-phosphate acyltransferase esterifies an acyl-group to the sn-1 position of sn-glycerol 3-phosphate to form 1-acyl-sn-glycerol 3-phosphate (lysophosphatidic acid or LPA). Third, the enzyme 1-acyl-sn-glycerol-3-phosphate acyltransferase converts LPA into phosphatidic acid (PA or 1,2-diacyl-sn-glycerol 3-phosphate) by esterifying an acyl-group to the sn-2 position of the glycerol backbone. PA is then transferred to the inner mitochondrial membrane to continue cardiolipin synthesis. Fourth, magnesium-dependent phosphatidate cytidylyltransferase catalyzes the conversion of PA into CDP-diacylglycerol. Fifth, CDP-diacylglycerol--glycerol-3-phosphate 3-phosphatidyltransferase synthesizes phosphatidylglycerophosphate (PGP). Sixth, phosphatidylglycerophosphatase and protein-tyrosine phosphatase dephosphorylates PGP to form phosphatidylglycerol (PG). Last, cardiolipin synthase catalyzes the synthesis of cardiolipin by transferring a phosphatidyl group from a second CDP-diacylglycerol to PG. It requires a divalent metal cation cofactor.

Reactions among these elements:
1. Dihydroxyacetone phosphate + NADH => Glycerol 3-phosphate + NAD; catalyst: Glycerol-3-phosphate dehydrogenase [NAD(+)], cytoplasmic (Gpd1)
2. Anteisotridecanoyl-CoA + Glycerol 3-phosphate => Coenzyme A + LysoPA(a-13:0/0:0); catalyst: Glycerol-3-phosphate acyltransferase
3. LysoPA(a-13:0/0:0) + Isoheneicosanoyl-CoA => PA(a-13:0/i-21:0) + Coenzyme A; catalyst: 1-Acyl-sn-glycerol-3-phosphate acyltransferase epsilon
4. Cytidine triphosphate + PA(a-13:0/i-21:0) => Pyrophosphate + CDP-DG(a-13:0/i-21:0); catalyst: Phosphatidate cytidylyltransferase 2
5. CDP-DG(a-13:0/i-21:0) + Glycerol 3-phosphate => PGP(a-13:0/i-21:0) + Cytidine monophosphate; catalyst: CDP-diacylglycerol--glycerol-3-phosphate 3-phosphatidyltransferase, mitochondrial

Proteins:
Glycerol-3-phosphate dehydrogenase [NAD(+)], cytoplasmic (Gpd1, P13707); Glycerol-3-phosphate dehydrogenase [NAD(+)], cytoplasmic (Gpd1, Q5DTS5); 1-Acyl-sn-glycerol-3-phosphate acyltransferase epsilon (Agpat5, Q9D1E8); 1-acyl-sn-glycerol-3-phosphate acyltransferase epsilon (Agpat5, Q8CGN6); Phosphatidate cytidylyltransferase 2 (Cds2, Q99L43); Phosphatidate cytidylyltransferase 2 (Cds2, Q6NSU1); CDP-diacylglycerol--glycerol-3-phosphate 3-phosphatidyltransferase, mitochondrial (Pgs1, Q8BHF7); CDP-diacylglycerol--glycerol-3-phosphate 3-phosphatidyltransferase, mitochondrial (Pgs1, Q8R4R7); Phosphatidylglycerophosphatase and protein-tyrosine phosphatase 1 (Ptpmt1, Q66GT5); Phosphatidylglycerophosphatase and protein-tyrosine phosphatase 1 (Ptpmt1, Q9D622); Glycerol-3-phosphate acyltransferase; Cardiolipin synthase

Genes in the diagram:
Gpam, Crls1

Metabolites:
Anteisotridecanoyl-CoA; CDP-DG(a-13:0/i-21:0); CDP-DG(i-12:0/18:2(9Z,11Z)); Coenzyme A; Cytidine monophosphate; Cytidine triphosphate; Dihydroxyacetone phosphate; Glycerol 3-phosphate; Hydrogen Ion; Isoheneicosanoyl-CoA; LysoPA(a-13:0/0:0); NAD; NADH; PA(a-13:0/i-21:0); PG(16:0/16:0); PGP(a-13:0/i-21:0); Phosphate; Pyrophosphate; Water

References:
PMID 3027100, PMID 3755721, PMID 3015943, PMID 1721057, PMID 16682971, PMID 16141072